One subsystem of SRR9220769.asm1 (Gibbons-Lab/2021_microbiome_course_data), a genome-scale metabolic model of an organism or community that the file does not name: 193 reactions and 175 genes (part 2 of 2).
The model file names no subsystems; reactions are grouped by the subsystem or pathway that their identifiers have in BiGG, VMH, KEGG or MetaCyc, so a group may be only a fragment of its pathway.

101. Laminoribiose transport via ABC-transporter
   ATP [cytosol] + H2O [cytosol] + Laminaribiose [extracellular space] → ADP [cytosol] + H+ [cytosol] + Laminaribiose [cytosol] + Phosphate [cytosol]
   Genes: k141_43_67

102. Tripeptide transport
   ATP [cytosol] + H2O [cytosol] + Lysine-glutamine-glycine tripeptide [extracellular space] → ADP [cytosol] + H+ [cytosol] + Lysine-glutamine-glycine tripeptide [cytosol] + Phosphate [cytosol]
   Genes: k141_14_4

103. MALTHPabc
   ATP [cytosol] + H2O [cytosol] + Maltoheptaose [extracellular space] → ADP [cytosol] + H+ [cytosol] + Maltoheptaose [cytosol] + Phosphate [cytosol]
   Genes: k141_37_59

104. Maltohexaose transport via ABC system
   ATP [cytosol] + H2O [cytosol] + Maltohexaose [extracellular space] → ADP [cytosol] + H+ [cytosol] + Maltohexaose [cytosol] + Phosphate [cytosol]
   Genes: k141_12_177 and k141_12_178 and k141_12_179 and k141_37_59

105. Maltotriose transport via ABC system, EC 3.6.3
   ATP [cytosol] + H2O [cytosol] + Maltotriose [extracellular space] → ADP [cytosol] + H+ [cytosol] + Maltotriose [cytosol] + Phosphate [cytosol]
   Genes: k141_12_179 or (k141_12_177 and k141_12_178 and k141_12_179 and k141_37_59)

106. Maltose transport via ABC system, EC 3.6.3.19
   ATP [cytosol] + H2O [cytosol] + Maltose [extracellular space] → ADP [cytosol] + H+ [cytosol] + Maltose [cytosol] + Phosphate [cytosol]
   Genes: k141_12_179 or k141_37_59 or k141_50_15 or (k141_12_177 and k141_21_28) or (k141_12_178 and k141_50_15) or (k141_12_177 and k141_12_178 and k141_12_179) or (k141_23_264 and k141_37_59 and k141_50_16)

107. Maltose transport via PEP:Pyr PTS
   Maltose [extracellular space] + Phosphoenolpyruvate [cytosol] → Maltose 6'-phosphate [cytosol] + Pyruvate [cytosol]
   Genes: (k141_7_23 and k141_7_24) or (k141_43_123 and k141_7_23 and k141_7_24)

108. Malate HNa lactate antiporter
   2 H+ [extracellular space] + L-Lactate [cytosol] + L-Malate [extracellular space] + Sodium [cytosol] → 2 H+ [cytosol] + L-Lactate [extracellular space] + L-Malate [cytosol] + Sodium [extracellular space]
   Genes: k141_23_281

109. L malate reversible transport via proton symport
   H+ [extracellular space] + L-Malate [extracellular space] → H+ [cytosol] + L-Malate [cytosol]
   Genes: k141_3_58

110. Namalate symporter
   L-Malate [extracellular space] + Sodium [extracellular space] → L-Malate [cytosol] + Sodium [cytosol]
   Genes: k141_3_58

111. Na+/malate symporter
   L-Malate [extracellular space] + Sodium [extracellular space] → L-Malate [periplasm] + Sodium [periplasm]

112. D-mannose transport via PEP:Pyr PTS
   D-Mannose [extracellular space] + Phosphoenolpyruvate [cytosol] → D-Mannose 6-phosphate [cytosol] + Pyruvate [cytosol]
   Genes: k141_23_22 or k141_44_95 or (k141_3_19 and k141_43_121) or (k141_23_22 and k141_7_23 and k141_7_24) or (k141_23_225 and k141_37_71 and k141_37_72) or (k141_37_70 and k141_37_71 and k141_37_72) or (k141_37_71 and k141_37_72 and k141_44_96) or (k141_37_71 and k141_44_93 and k141_44_95) or (k141_44_93 and k141_7_23 and k141_7_24) or (k141_44_94 and k141_7_23 and k141_7_24) or (k141_44_95 and k141_7_23 and k141_7_24) or (k141_39_34 and k141_43_123 and k141_7_23 and k141_7_24)

113. L-Methionine S-oxide transport via ABC system
   ATP [cytosol] + H2O [cytosol] + L-Methionine Sulfoxide [extracellular space] → ADP [cytosol] + H+ [cytosol] + L-Methionine Sulfoxide [cytosol] + Phosphate [cytosol]
   Genes: (k141_23_204 and k141_23_205) or (k141_23_204 and k141_23_279)

114. L-Methionine R-oxide transport via ABC system
   ATP [cytosol] + H2O [cytosol] + L-methionine-R-sulfoxide [extracellular space] → ADP [cytosol] + H+ [cytosol] + L-methionine-R-sulfoxide [cytosol] + Phosphate [cytosol]
   Genes: (k141_23_204 and k141_23_205) or (k141_23_204 and k141_23_279)

115. L methionine R oxide transport via ABC system
   ATP [cytosol] + H2O [cytosol] + L methionine R oxide [extracellular space] → ADP [cytosol] + H+ [cytosol] + L methionine R oxide [cytosol] + Phosphate [cytosol]
   Genes: (k141_43_17 and k141_7_43) or (k141_23_203 and k141_23_204 and k141_23_205)

116. L methionine S oxide transport via ABC system
   ATP [cytosol] + H2O [cytosol] + L Methionine S oxide [extracellular space] → ADP [cytosol] + H+ [cytosol] + L Methionine S oxide [cytosol] + Phosphate [cytosol]
   Genes: (k141_43_17 and k141_7_43) or (k141_23_203 and k141_23_204 and k141_23_205)

117. L-methionine transport via ABC system
   ATP [cytosol] + H2O [cytosol] + L-Methionine [extracellular space] → ADP [cytosol] + H+ [cytosol] + L-Methionine [cytosol] + Phosphate [cytosol]
   Genes: k141_12_156 or k141_24_11 or k141_37_28 or k141_37_29 or k141_43_17 or k141_7_43 or (k141_12_102 and k141_12_156) or (k141_12_156 and k141_23_205) or (k141_12_156 and k141_23_279) or (k141_23_277 and k141_23_278) or (k141_43_17 and k141_7_43) or (k141_12_156 and k141_23_205 and k141_23_277) or (k141_12_156 and k141_23_277 and k141_23_279) or (k141_23_203 and k141_23_204 and k141_23_205) or (k141_23_204 and k141_23_205 and k141_23_277) or (k141_23_204 and k141_23_277 and k141_23_279) or (k141_23_277 and k141_23_278 and k141_23_279)

118. D-Mannitol 1-phosphate transport (transport mechanism unknown - evidence from biolog data)
   D-Mannitol 1-phosphate [extracellular space] ⇌ D-Mannitol 1-phosphate [cytosol]

119. Mannitol transport via PEP:Pyr PTS
   D-Mannitol [extracellular space] + Phosphoenolpyruvate [cytosol] → D-Mannitol 1-phosphate [cytosol] + Pyruvate [cytosol]
   Genes: (k141_7_23 and k141_7_24) or (k141_43_122 and k141_7_23 and k141_7_24)

120. Molybdate transport via ABC system, EC 3.6.3.29
   ATP [cytosol] + H2O [cytosol] + Molybdate [extracellular space] → ADP [cytosol] + H+ [cytosol] + Molybdate [cytosol] + Phosphate [cytosol]
   Genes: k141_23_236 or k141_26_118

121. Potassium/sodium symport system (periplasm)
   Potassium [periplasm] + Sodium [periplasm] → Potassium [cytosol] + Sodium [cytosol]
   Genes: k141_3_91

122. Potassium transport via uniport (facilitated diffusion)
   Potassium [extracellular space] ⇌ Potassium [cytosol]
   Genes: k141_44_9

123. Ammonium transport out via K+ antiport
   Potassium [cytosol] + Ammonium [extracellular space] → Potassium [extracellular space] + Ammonium [cytosol]
   Genes: k141_23_286

124. Potassium ABC transporter, EC 3.6.3.10, 3.6.3.12
   ATP [cytosol] + H2O [cytosol] + Potassium [extracellular space] → ADP [cytosol] + H+ [cytosol] + Potassium [cytosol] + Phosphate [cytosol]
   Genes: k141_0_39 or k141_0_40 or k141_0_41 or (k141_0_39 and k141_0_40 and k141_0_41)

125. Sodium proton antiporter (H:NA is 2)
   2 H+ [extracellular space] + Sodium [cytosol] → 2 H+ [cytosol] + Sodium [extracellular space]
   Genes: (k141_12_201 and k141_23_281) or (k141_12_201 and k141_9_97)

126. Ammonia ireversible transport (periplasm)
   H+ [periplasm] + Ammonium [periplasm] → H+ [cytosol] + Ammonium [cytosol]
   Genes: k141_23_286

127. Nickel transport via ABC system, EC 3.6.3.24
   ATP [cytosol] + H2O [cytosol] + Nickel [extracellular space] → ADP [cytosol] + H+ [cytosol] + Nickel [cytosol] + Phosphate [cytosol]
   Genes: k141_23_277 or k141_43_69

128. Nitrite transport in via proton symport, reversible
   H+ [extracellular space] + Nitrite [extracellular space] → H+ [cytosol] + Nitrite [cytosol]
   Genes: k141_23_248

129. OXAt_1
   Oxalate [extracellular space] ⇌ Oxalate [cytosol]

130. L phenylalanine reversible transport via proton symport
   H+ [extracellular space] + L-Phenylalanine [extracellular space] → H+ [cytosol] + L-Phenylalanine [cytosol]
   Genes: k141_43_18

131. Phosphate transport via ABC system, EC 3.6.3.27
   ATP [cytosol] + H2O [cytosol] + Phosphate [extracellular space] → ADP [cytosol] + H+ [cytosol] + 2 Phosphate [cytosol]
   Genes: k141_3_154 or k141_3_155 or k141_3_156 or k141_3_158 or (k141_3_156 and k141_3_158) or (k141_3_155 and k141_3_156 and k141_3_158) or (k141_0_131 and k141_3_155 and k141_3_156 and k141_3_158) or (k141_3_154 and k141_3_155 and k141_3_156 and k141_3_158) or (k141_0_131 and k141_3_155 and k141_3_156 and k141_3_157 and k141_3_158)

132. Propanoyl phosphate transport (transport mechanism unknown - evidence from biolog data)
   Propanoyl phosphate [extracellular space] ⇌ Propanoyl phosphate [cytosol]

133. Diphosphate transport in via ABC system
   ATP [cytosol] + H2O [cytosol] + Diphosphate [extracellular space] → ADP [cytosol] + H+ [cytosol] + Phosphate [cytosol] + Diphosphate [cytosol]
   Genes: k141_0_131 and k141_3_155 and k141_3_156 and k141_3_157 and k141_3_158

134. Tripeptide Opp3 transport
   ATP [cytosol] + H2O [cytosol] + Proline-histidine-glutamine tripeptide [extracellular space] → ADP [cytosol] + H+ [cytosol] + Phosphate [cytosol] + Proline-histidine-glutamine tripeptide [cytosol]
   Genes: k141_37_36 and k141_37_38 and k141_37_39 and k141_37_40 and k141_37_41

135. L-proline transport via ABC system
   ATP [cytosol] + H2O [cytosol] + L-Proline [extracellular space] → ADP [cytosol] + H+ [cytosol] + Phosphate [cytosol] + L-Proline [cytosol]
   Genes: k141_24_11 or k141_37_28 or k141_37_29 or k141_43_17 or k141_7_43 or (k141_23_121 and k141_23_122) or (k141_39_154 and k141_39_155)

136. Putrescine transport via ABC system, EC 3.6.3.31
   ATP [cytosol] + H2O [cytosol] + Putrescine [extracellular space] → ADP [cytosol] + H+ [cytosol] + Phosphate [cytosol] + Putrescine [cytosol]
   Genes: k141_23_262 or k141_23_333 or (k141_23_333 and k141_23_335) or (k141_21_29 and k141_23_333 and k141_23_336) or (k141_23_333 and k141_23_334 and k141_23_335 and k141_23_336)

137. Agmatine/putrescine antiporter (periplasm)
   Agmatine [periplasm] + Putrescine [cytosol] ⇌ Agmatine [cytosol] + Putrescine [periplasm]
   Genes: k141_43_18 or k141_50_32

138. Raffinose transport in via proton symport
   H+ [extracellular space] + Raffinose [extracellular space] → H+ [cytosol] + Raffinose [cytosol]

139. Riboflavin transport in via proton symport
   H+ [extracellular space] + Riboflavin C17H20N4O6 [extracellular space] → H+ [cytosol] + Riboflavin C17H20N4O6 [cytosol]
   Genes: k141_39_72 or (k141_39_72 and k141_43_85 and k141_43_86 and k141_43_87)

140. L-rhamnose transport (ATP-dependent)
   ATP [cytosol] + H2O [cytosol] + L-Rhamnose [extracellular space] → ADP [cytosol] + H+ [cytosol] + Phosphate [cytosol] + L-Rhamnose [cytosol]
   Genes: k141_37_39 and k141_37_41 and k141_43_71

141. Salicin transport via PEP:Pyr PTS
   Phosphoenolpyruvate [cytosol] + Salicin [extracellular space] → Pyruvate [cytosol] + Salicin 6-phosphate [cytosol]
   Genes: (k141_23_295 and k141_7_24) or (k141_7_23 and k141_7_24) or (k141_23_246 and k141_7_23 and k141_7_24)

142. SALCt
   Salicylate [extracellular space] ⇌ Salicylate [cytosol]

143. Tripeptide transport
   ATP [cytosol] + H2O [cytosol] + Serine-glutamine-glycine tripeptide [extracellular space] → ADP [cytosol] + H+ [cytosol] + Phosphate [cytosol] + Serine-glutamine-glycine tripeptide [cytosol]
   Genes: k141_14_4 or (k141_37_36 and k141_37_38 and k141_37_39 and k141_37_40 and k141_37_41)

144. L-serine transport via ABC system (periplasm)
   ATP [cytosol] + H2O [cytosol] + L-Serine [periplasm] → ADP [cytosol] + H+ [cytosol] + Phosphate [cytosol] + L-Serine [cytosol]
   Genes: k141_3_79 and k141_46_16

145. L serine reversible transport via proton symport
   H+ [extracellular space] + L-Serine [extracellular space] → H+ [cytosol] + L-Serine [cytosol]
   Genes: k141_43_18 or k141_50_32

146. Siderophore Mediated Iron Acquisition: Staphyloferrin A transport via ABC
   ATP [cytosol] + H2O [cytosol] + Iron bound extracellular staphyloferrin B [extracellular space] → ADP [cytosol] + Fe2+ [cytosol] + H+ [cytosol] + Phosphate [cytosol] + Staphyloferrin B [cytosol]
   Genes: k141_6_79 and k141_6_80 and k141_6_81

147. STFRNBt
   Staphyloferrin B [cytosol] → Staphyloferrin B [extracellular space]
   Genes: k141_37_23

148. Siderophore Mediated Iron Acquisition: Staphyloferrin B transport via ABC
   ATP [cytosol] + H2O [cytosol] + Iron bound extracellular staphyloferrin A [extracellular space] → ADP [cytosol] + Fe2+ [cytosol] + H+ [cytosol] + Phosphate [cytosol] + Staphyloferrin A [cytosol]
   Genes: k141_43_53 and k141_6_79 and k141_6_80 and k141_6_81

149. Siderophore Mediated Iron Acquisition: Staphyloferrin A export
   ATP [cytosol] + H2O [cytosol] + Staphyloferrin A [cytosol] → ADP [cytosol] + H+ [cytosol] + Phosphate [cytosol] + Staphyloferrin A [extracellular space]
   Genes: k141_6_79 and k141_6_80 and k141_6_81

150. Sulfate transport in via proton symport
   H+ [extracellular space] + Sulfate [extracellular space] → H+ [cytosol] + Sulfate [cytosol]
   Genes: k141_44_103

151. Spermidine transport via ABC system, EC 3.6.3.31
   ATP [cytosol] + H2O [cytosol] + Spermidine [extracellular space] → ADP [cytosol] + H+ [cytosol] + Phosphate [cytosol] + Spermidine [cytosol]
   Genes: k141_23_333 or k141_23_335 or (k141_23_333 and k141_23_335) or (k141_21_29 and k141_23_333 and k141_23_336) or (k141_23_333 and k141_23_334 and k141_23_335 and k141_23_336)

152. Sucrose ABC transporter (periplasm)
   ATP [cytosol] + H2O [cytosol] + Sucrose [periplasm] → ADP [cytosol] + H+ [cytosol] + Phosphate [cytosol] + Sucrose [cytosol]
   Genes: k141_37_59 and k141_50_15

153. Sucrose transport via PEP:Pyr PTS
   Phosphoenolpyruvate [cytosol] + Sucrose [extracellular space] → Pyruvate [cytosol] + Sucrose 6-phosphate [cytosol]
   Genes: k141_43_28 or (k141_7_23 and k141_7_24) or (k141_23_295 and k141_7_23 and k141_7_24) or (k141_39_83 and k141_7_23 and k141_7_24)

154. Sulfate transport via ABC system, EC 3.6.3.25
   ATP [cytosol] + H2O [cytosol] + Sulfate [extracellular space] → ADP [cytosol] + H+ [cytosol] + Phosphate [cytosol] + Sulfate [cytosol]
   Genes: k141_23_262 or k141_26_118 or k141_43_86 or (k141_3_155 and k141_44_122 and k141_50_15)

155. Sulfur diffusion
   Sulfur [extracellular space] ⇌ Sulfur [cytosol]
   Genes: none (spontaneous)

156. Taurine transport via ABC system, EC 3.6.3.36
   ATP [cytosol] + H2O [cytosol] + Taurine [extracellular space] → ADP [cytosol] + H+ [cytosol] + Phosphate [cytosol] + Taurine [cytosol]
   Genes: k141_12_110 or k141_23_345

157. Thymidine transport in via proton symport
   H+ [extracellular space] + Thymidine [extracellular space] → H+ [cytosol] + Thymidine [cytosol]
   Genes: k141_12_148

158. L threonine reversible transport via proton symport
   H+ [extracellular space] + L-Threonine [extracellular space] → H+ [cytosol] + L-Threonine [cytosol]
   Genes: k141_43_18

159. Trehalose  transport via ABC system
   ATP [cytosol] + H2O [cytosol] + Trehalose [extracellular space] → ADP [cytosol] + H+ [cytosol] + Phosphate [cytosol] + Trehalose [cytosol]
   Genes: k141_12_179 or k141_37_59

160. Trehalose transport via PEP:Pyr PTS, EC 2.7.1.69
   Phosphoenolpyruvate [cytosol] + Trehalose [extracellular space] → Pyruvate [cytosol] + Alpha,alpha'-Trehalose 6-phosphate [cytosol]
   Genes: k141_43_123 or (k141_39_83 and k141_7_23 and k141_7_24) or (k141_43_28 and k141_7_23 and k141_7_24)

161. L tryptophan reversible transport via proton symport
   H+ [extracellular space] + L-Tryptophan [extracellular space] → H+ [cytosol] + L-Tryptophan [cytosol]
   Genes: k141_43_18

162. Thiosulfate transport via ABC system, EC 3.6.3.25
   ATP [cytosol] + H2O [cytosol] + Thiosulfate [extracellular space] → ADP [cytosol] + H+ [cytosol] + Phosphate [cytosol] + Thiosulfate [cytosol]
   Genes: k141_26_118 or k141_43_86

163. Trithionate transport
   Trithionate [extracellular space] → Trithionate [periplasm]

164. L tyrosine reversible transport via proton symport
   H+ [extracellular space] + L-Tyrosine [extracellular space] → H+ [cytosol] + L-Tyrosine [cytosol]
   Genes: k141_43_18

165. Urate permease
   H+ [extracellular space] + Urate [extracellular space] → H+ [cytosol] + Urate [cytosol]
   Genes: k141_48_27

166. Uracil transport in via proton symport
   H+ [extracellular space] + Uracil [extracellular space] → H+ [cytosol] + Uracil [cytosol]
   Genes: k141_12_84 or k141_48_27

167. L-valine transport via ABC system
   ATP [cytosol] + H2O [cytosol] + L-Valine [extracellular space] → ADP [cytosol] + H+ [cytosol] + Phosphate [cytosol] + L-Valine [cytosol]
   Genes: k141_24_11 or k141_37_28 or k141_37_29 or k141_43_17 or k141_7_43 or (k141_26_118 and k141_3_79)

168. L valine reversible transport via proton symport
   H+ [extracellular space] + L-Valine [extracellular space] → H+ [cytosol] + L-Valine [cytosol]
   Genes: k141_43_19 or k141_50_10 or k141_6_137

169. Xanthine transport in via proton symport
   H+ [extracellular space] + Xanthine [extracellular space] → H+ [cytosol] + Xanthine [cytosol]
   Genes: k141_12_84 or k141_48_27

170. Xylotriose ABC transport
   ATP [cytosol] + H2O [cytosol] + Xylotriose [extracellular space] → ADP [cytosol] + H+ [cytosol] + Phosphate [cytosol] + Xylotriose [cytosol]
   Genes: k141_23_237

171. Oligo-xylan ABC transport
   ATP [cytosol] + H2O [cytosol] + Xylan (4 backbone units, 1 glcur side chain) [extracellular space] → ADP [cytosol] + H+ [cytosol] + Phosphate [cytosol] + Xylan (4 backbone units, 1 glcur side chain) [cytosol]
   Genes: k141_23_237 or (k141_37_40 and k141_37_41 and k141_43_68 and k141_43_69)

172. Xylobiose ABC transport
   ATP [cytosol] + H2O [cytosol] + Xylobiose [extracellular space] → ADP [cytosol] + H+ [cytosol] + Phosphate [cytosol] + Xylobiose [cytosol]
   Genes: k141_23_237

173. D-xylose transport via ABC system
   ATP [cytosol] + H2O [cytosol] + D-Xylose [extracellular space] → ADP [cytosol] + H+ [cytosol] + Phosphate [cytosol] + D-Xylose [cytosol]
   Genes: k141_23_237 or (k141_26_117 and k141_43_137) or (k141_37_40 and k141_37_41 and k141_43_68 and k141_43_69)

174. D-xylose transport in via proton symport
   H+ [extracellular space] + D-Xylose [extracellular space] → H+ [cytosol] + D-Xylose [cytosol]
   Genes: k141_12_203 or k141_23_49

175. Zinc transport via ABC system, EC 3.6.3.5
   ATP [cytosol] + H2O [cytosol] + Zinc [extracellular space] → ADP [cytosol] + H+ [cytosol] + Phosphate [cytosol] + Zinc [cytosol]
   Genes: k141_0_142 or k141_50_31 or (k141_26_41 and k141_26_42) or (k141_26_42 and k141_50_30) or (k141_26_41 and k141_26_42 and k141_26_43) or (k141_26_41 and k141_26_42 and k141_50_29) or (k141_26_41 and k141_26_42 and k141_9_134) or (k141_26_41 and k141_26_94 and k141_9_134)

176. Facilitated diffusion
   Folate [extracellular space] → Folate [cytosol]
   Genes: k141_43_85 and k141_43_86 and k141_43_87

177. Acetoin transport via ABC system
   R Acetoin [extracellular space] + ATP [cytosol] + H2O [cytosol] → R Acetoin [cytosol] + ADP [cytosol] + H+ [cytosol] + Phosphate [cytosol]
   Genes: k141_9_126 or (k141_46_16 and k141_9_121)

178. Acetoin efflux  via ABC system
   R Acetoin [cytosol] + ATP [cytosol] + H2O [cytosol] → R Acetoin [extracellular space] + ADP [cytosol] + H+ [cytosol] + Phosphate [cytosol]
   Genes: k141_46_16 and k141_9_121

179. Choline transport via ABC system
   ATP [cytosol] + Choline [extracellular space] + H2O [cytosol] → ADP [cytosol] + Choline [cytosol] + H+ [cytosol] + Phosphate [cytosol]
   Genes: (k141_39_154 and k141_39_155) or (k141_23_121 and k141_39_154 and k141_39_155)

180. T00114b
   ATP [cytosol] + Choline [cytosol] + H2O [cytosol] → ADP [cytosol] + Choline [extracellular space] + H+ [cytosol] + Phosphate [cytosol]
   Genes: k141_39_154 and k141_39_155

181. Cobalt (Co+2) transport via diffusion (extracellular to cytoplasm)
   Co2+ [cytosol] ⇌ Co2+ [extracellular space]
   Genes: k141_12_70 or k141_17_43 or k141_44_79 or k141_9_62

182. Cobalt transport via ABC system
   ATP [cytosol] + Co2+ [extracellular space] + H2O [cytosol] → ADP [cytosol] + Co2+ [cytosol] + H+ [cytosol] + Phosphate [cytosol]
   Genes: k141_43_86 or k141_47_20 or (k141_43_85 and k141_43_86 and k141_43_87)

183. Copper transport via ABC system, EC 3.6.3.4
   ATP [cytosol] + Copper [extracellular space] + H2O [cytosol] → ADP [cytosol] + Copper [cytosol] + H+ [cytosol] + Phosphate [cytosol]
   Genes: k141_0_137

184. Copper export via ATPase, EC 3.6.3.4
   ATP [cytosol] + Copper [cytosol] + H2O [cytosol] → ADP [cytosol] + Copper [extracellular space] + H+ [cytosol] + Phosphate [cytosol]
   Genes: k141_0_136 or k141_0_137 or (k141_0_136 and k141_0_137)

185. D-methionine transport via ABC system
   ATP [cytosol] + H2O [cytosol] + D-Methionine [extracellular space] → ADP [cytosol] + H+ [cytosol] + D-Methionine [cytosol] + Phosphate [cytosol]
   Genes: (k141_23_277 and k141_23_278) or (k141_43_17 and k141_7_43) or (k141_12_156 and k141_23_203 and k141_23_205) or (k141_12_156 and k141_23_277 and k141_23_279) or (k141_23_203 and k141_23_204 and k141_23_205) or (k141_23_277 and k141_23_278 and k141_23_279)

186. Methionine antiporter
   H+ [extracellular space] + D-Methionine [cytosol] → H+ [cytosol] + D-Methionine [extracellular space]
   Genes: k141_23_281

187. Magnesium transport via ABC system, EC 3.6.3.2
   ATP [cytosol] + H2O [cytosol] + Magnesium [extracellular space] → ADP [cytosol] + H+ [cytosol] + Magnesium [cytosol] + Phosphate [cytosol]
   Genes: k141_23_274 or k141_9_62

188. Magnesium transport in/out via permease (no H+)
   Magnesium [cytosol] ⇌ Magnesium [extracellular space]
   Genes: k141_12_70 or k141_17_43 or k141_35_47 or k141_44_79 or k141_47_22 or k141_9_62

189. Manganese transport via ABC system, EC 3.6.3.35
   ATP [cytosol] + H2O [cytosol] + Manganese [extracellular space] → ADP [cytosol] + H+ [cytosol] + Manganese [cytosol] + Phosphate [cytosol]
   Genes: k141_24_8 or (k141_26_42 and k141_50_30) or (k141_50_30 and k141_50_31) or (k141_50_29 and k141_50_30 and k141_50_31)

190. Mn2t
   2 H+ [extracellular space] + Manganese [cytosol] → 2 H+ [cytosol] + Manganese [extracellular space]
   Genes: k141_0_193

191. Manganese transport in via proton symport
   H+ [extracellular space] + Manganese [extracellular space] → H+ [cytosol] + Manganese [cytosol]
   Genes: k141_0_193

192. D-ribose transport via ABC system, EC 3.6.3.17
   ATP [cytosol] + H2O [cytosol] + D-Ribose [extracellular space] → ADP [cytosol] + H+ [cytosol] + Phosphate [cytosol] + D-Ribose [cytosol]
   Genes: k141_37_59 or k141_43_137 or k141_50_15 or (k141_23_162 and k141_43_137) or (k141_23_162 and k141_43_137 and k141_43_142) or (k141_23_264 and k141_37_59 and k141_50_16)

193. D ribose transport out via ABC system
   ATP [cytosol] + H2O [cytosol] + D-Ribose [cytosol] → ADP [cytosol] + H+ [cytosol] + Phosphate [cytosol] + D-Ribose [extracellular space]
   Genes: k141_23_162 or k141_23_163 or (k141_23_162 and k141_43_137)

Subsystem: Transport